One subsystem of Automatically generated model for Zebrafish-Brain-dko - Zebrafish-Brain-dko (SimonLammmm/ad-pd-retinoid), a genome-scale metabolic model of an organism or community that the file does not name: 4 reactions.
The model file names no subsystems; reactions are grouped by the subsystem or pathway that their identifiers have in BiGG, VMH, KEGG or MetaCyc, so a group may be only a fragment of its pathway.

reaction | equation | compartment | EC | gene rule | PMID
ATP:(R)-5-diphosphomevalonate carboxy-lyase (adding ATP; isopentenyl-diphosphate-forming); [peroxisome] | ATP + R 5-Diphosphomevalonate C6H10O10P2 => ADP + Phosphate + CO2 + Isopentenyl diphosphate | peroxisomal matrix | 4.1.1.33 | - | -
Isopentenyl-diphosphate delta3-delta2-isomerase [peroxisome] | Isopentenyl diphosphate <=> Dimethylallyl diphosphate | peroxisomal matrix | 5.3.3.2 | - | -
Dimethylallyl-diphosphate:isopentenyl-diphosphate dimethylallyltranstransferase [peroxisome] | Isopentenyl diphosphate + Dimethylallyl diphosphate => Diphosphate + Geranyl diphosphate | peroxisomal matrix | 2.5.1.1 | - | -
Geranyl-diphosphate:isopentenyl-diphosphate geranyltrans-transferase [peroxisome] | Isopentenyl diphosphate [peroxisomal matrix] + Geranyl diphosphate [peroxisomal matrix] => Diphosphate [peroxisomal matrix] + Farnesyl diphosphate [membrane] | several | 2.5.1.1 | - | -

Subsystem: Terpenoid backbone biosynthesis